SRR9205720.asm1 (Gibbons-Lab/2021_microbiome_course_data): Lysine metabolism
Organism: an organism or community that the file does not name
5 reactions and 3 genes.
The model file names no subsystems; reactions are grouped by the subsystem or pathway that their identifiers have in BiGG, VMH, KEGG or MetaCyc, so a group may be only a fragment of its pathway.

1. L-aminoadipate-semialdehyde dehydrogenase (NADH) (AASAD3), EC 1.2.1.31
   L 2 Aminoadipate 6 semialdehyde + H2O + NAD+ => L 2 Aminoadipate + 2 H+ + NADH  (cytosol)

2. 2 aminoadipate transaminase (AATA), EC 2.6.1.39
   2 Oxoadipate + L-Glutamate <=> L 2 Aminoadipate + 2-Oxoglutarate  (cytosol)
   Genes: k141_62_366

3. Glutaryl-CoA synthetase (GLCOAS), EC 6.2.1.6
   ATP + CoA + Glutarate => ADP + Glutaryl-CoA mitochondria + Phosphate  (cytosol)
   Genes: k141_106_150

4. Glutaryl CoAdihydrolipoamide S succinyltransferase (GLCOASYNT), EC 2.3.1.61
   S-Glutaryldihydrolipoamide + CoA <=> Dihydrolipoamide + Glutaryl-CoA mitochondria  (cytosol)
   Genes: k141_18_31

5. 2 Oxoadipatelipoamde 2 oxidoreductase decarboxylating and acceptor succinylating (OXOADLR), EC 1.2.4.2
   2 Oxoadipate + H+ + Lipoamide => S-Glutaryldihydrolipoamide + CO2  (cytosol)
   Genes: k141_18_31